Cofactor and Prosthetic Group Biosynthesis in an organism or community that the file does not name
Subsystem of Generated from the BioCyc Pathway/Genome Database Methylococcus capsulatus Bath (xinlia/BuildGEM), a genome-scale metabolic model of an organism or community that the file does not name. It holds 31 reactions and 33 genes.
The model file names no subsystems; reactions are grouped by the subsystem or pathway that their identifiers have in BiGG, VMH, KEGG or MetaCyc, so a group may be only a fragment of its pathway.

1. 3-Oxo-glutaryl-[ACP] methyl ester dehydratase (OGMEACPD), EC 4.2.1.59
   Enoylglutaryl-[acp] methyl ester + H2O → 3-Hydroxyglutaryl-[acp] methyl ester  (CCO-CYTOSOL)
   Genes: MCA2445

2. 2-Octaprenyl-3-methyl-6-methoxy-1,4-benzoquinol hydroxylase (OMMBLHX)
   2 6-methoxy-3-methyl-2-all-trans-octaprenyl-1,4-benzoquinol + dioxygen → 2 3-demethylubiquinol-8  (CCO-CYTOSOL)
   Genes: MCA1754

3. 3-Dimethylubiquinonol 3-methyltransferase (DMQMT), EC 2.1.1.64
   3-demethylubiquinol-8 [CCO-CYTOSOL] + S-adenosyl-L-methionine [CCO-CYTOSOL] → S-adenosyl-L-homocysteine [CCO-CYTOSOL] + H+ [CCO-CYTOSOL] + ubiquinol-8 [CCO-UNKNOWN-SPACE]
   Genes: MCA1164 or MCA1272

4. Cobalt precorrin 5b methyltransferase (CODSCL5BMT), EC 2.1.1.195
   S-adenosyl-L-homocysteine + cobalt-precorrin-6A + 2 H+ → S-adenosyl-L-methionine + Cobalt-precorrin 5B  (CCO-CYTOSOL)
   Genes: MCA2297

5. Precorrin-2 C20-methyltransferase (CPC2MT), EC 2.1.1.151
   S-adenosyl-L-methionine + cobalt-sirohydrochlorin → S-adenosyl-L-homocysteine + cobalt-precorrin-3 + H+  (CCO-CYTOSOL)
   Genes: MCA2295

6. 2-octaprenyl-6-methoxyphenol hydroxylase (OMPHHX)
   2 2-methoxy-6-(all-trans-octaprenyl)phenol + dioxygen → 2 2-methoxy-6-all trans-octaprenyl-1,4-benzoquinol  (CCO-CYTOSOL)
   Genes: MCA2769

7. 2-Octaprenylphenol hydroxylase (OPHHX)
   2 2-octaprenylphenol + dioxygen → 2 3-(all-trans-octaprenyl)benzene-1,2-diol  (CCO-CYTOSOL)
   Genes: MCA1871 or MCA2019

8. 3-Oxo-pimeloyl-[ACP] methyl ester dehydratase (OPMEACPD), EC 4.2.1.59
   Enoylpimeloyl-[acp] methyl ester + H2O → 3-Hydroxypimeloyl-[acp] methyl ester  (CCO-CYTOSOL)
   Genes: MCA2445

9. Protoporphyrinogen oxidase (aerobic) (PPPGO), EC 1.3.3.4
   3 dioxygen + 2 protoporphyrinogen IX → 6 H2O + 2 protoporphyrin IX  (CCO-CYTOSOL)

10. Cobinamide adenyltransferase (CBIAT), EC 2.5.1.17
   ATP + cob(I)inamide + H+ → adenosylcobinamide + triphosphate  (CCO-CYTOSOL)
   Genes: MCA1814 or MCA2291

11. Heme A synthase (HEMEAS), EC 1.3
   H2O + ferroheme o ⇌ 4 H+ + heme a  (CCO-CYTOSOL)
   Genes: MCA1778

12. Sirohydrochlorin dehydrogenase (NAD) (SHCHD2), EC 1.3.1.76
   precorrin-2 + NAD+ → H+ + NADH + sirohydrochlorin  (CCO-CYTOSOL)
   Genes: MCA2089

13. Sirohydrochlorin ferrochelatase (SHCHF), EC 4.99.1.4
   Fe2+ + sirohydrochlorin → 3 H+ + siroheme  (CCO-CYTOSOL)
   Genes: MCA2089

14. Thiazole phosphate synthesis (THZPSN)
   ATP + L-cysteine + 1-deoxy-D-xylulose 5-phosphate + L-tyrosine → 4-hydroxybenzyl alcohol + 4-methyl-5-(2-phosphooxyethyl)thiazole + L-alanine + AMP + CO2 + H2O + H+ + diphosphate  (CCO-CYTOSOL)
   Genes: MCA0212 or MCA0247 or MCA0989 or MCA2884

15. Cyclic pyranopterin monophosphate synthase (CPMPS), EC 4.1.99.18
   GTP + H2O → cyclic pyranopterin monophosphate hydrate + diphosphate  (CCO-CYTOSOL)
   Genes: MCA1949 or MCA2730

16. 2C-methyl-D-erythritol 2,4 cyclodiphosphate dehydratase (MECDPDH5)
   2-C-methyl-D-erythritol-2,4-cyclodiphosphate + 2 Flavodoxin reduced + H+ → 2 Flavodoxin semi oxidized + (E)-4-hydroxy-3-methylbut-2-en-1-yl diphosphate + H2O  (CCO-CYTOSOL)
   Genes: MCA2483

17. 1-hydroxy-2-methyl-2-(E)-butenyl 4-diphosphate reductase (dmpp) (DMPPS), EC 1.17.1.2
   (E)-4-hydroxy-3-methylbut-2-en-1-yl diphosphate + H+ + NADH → prenyl diphosphate + H2O + NAD+  (CCO-CYTOSOL)
   Genes: MCA1815

18. 1-hydroxy-2-methyl-2-(E)-butenyl 4-diphosphate reductase (ipdp) (IPDPS), EC 1.17.1.2
   (E)-4-hydroxy-3-methylbut-2-en-1-yl diphosphate + H+ + NADH → H2O + 3-methylbut-3-en-1-yl diphosphate + NAD+  (CCO-CYTOSOL)
   Genes: MCA1815

19. 3-methyl-2-oxobutanoate hydroxymethyltransferase (MOHMT), EC 2.1.2.11
   3-methyl-2-oxobutanoate + H2O + 5,10-methylenetetrahydropteroyl mono-L-glutamate → 2-dehydropantoate + 5,6,7,8-tetrahydrofolate  (CCO-CYTOSOL)
   Genes: MCA2314

20. Acyl-carrier protein synthase (ACPS1), EC 2.7.8.7
   apo-[acyl-carrier protein] + CoA → holo-[acyl-carrier protein] + H+ + adenosine 3',5'-bisphosphate  (CCO-CYTOSOL)
   Genes: MCA1522

21. 8-amino-7-oxononanoate synthase (AOXSr2), EC 2.3.1.47
   (8S)-8-amino-7-oxononanoate + holo-[acyl-carrier protein] + CO2 → L-alanine + Pimelyl-[acyl-carrier protein]  (CCO-CYTOSOL)
   Genes: MCA1126

22. Pimeloyl-[ACP] methyl ester esterase (PMEACPE), EC 3.1.1.85
   methanol + Pimelyl-[acyl-carrier protein] → H2O + Pimelyl-[acyl-carrier protein] methyl ester  (CCO-CYTOSOL)
   Genes: MCA1127

23. Enoylglutaryl-[ACP] methyl ester reductase (EGMEACPR), EC 1.3.1.10
   Enoylglutaryl-[acp] methyl ester + H+ + NADPH → Glutaryl-[acp] methyl ester + NADP+  (CCO-CYTOSOL)
   Genes: MCA1263

24. Enoylpimeloyl-[ACP] methyl ester reductase (EPMEACPR), EC 1.3.1.10
   Enoylpimeloyl-[acp] methyl ester + H+ + NADPH → NADP+ + Pimelyl-[acyl-carrier protein] methyl ester  (CCO-CYTOSOL)
   Genes: MCA1263

25. Precorrin-6A reductase (CPC6R), EC 1.3.1.54
   cobalt-precorrin-6A + H+ + NADPH → Cobalt-dihydro-precorrin 6 + NADP+  (CCO-CYTOSOL)

26. FMN adenylyltransferase (FMNAT), EC 2.7.7.2
   ATP + flavin mononucleotide + H+ → FAD + diphosphate  (CCO-CYTOSOL)
   Genes: MCA2252

27. Glutamyl-tRNA reductase (GLUTRR), EC 1.2.1.70
   L-glutamyl-tRNA(Glu) + H+ + NADPH → (S)-4-amino-5-oxopentanoate + NADP+ + tRNA(Glu)  (CCO-CYTOSOL)
   Genes: MCA1052

28. Glutamyl-tRNA synthetase (GLUTRS), EC 6.1.1, 6.1.1.17, 6.1.1.24
   ATP + L-glutamate + tRNA(Glu) → AMP + L-glutamyl-tRNA(Glu) + diphosphate  (CCO-CYTOSOL)
   Genes: MCA0510 or MCA1234

29. Riboflavin kinase (RBFK), EC 2.7.1.26
   ATP + riboflavin → ADP + flavin mononucleotide + H+  (CCO-CYTOSOL)
   Genes: MCA2252

30. Riboflavin synthase (RBFSa), EC 2.5.1.78, 2.5.1.9
   5-amino-6-(D-ribitylamino)uracil + 1-deoxy-L-glycero-tetrulose 4-phosphate ⇌ 6,7-dimethyl-8-(1-D-ribityl)lumazine + 2 H2O + phosphate  (CCO-CYTOSOL)
   Genes: MCA1655

31. Riboflavin synthase (RBFSb), EC 2.5.1.9
   2 6,7-dimethyl-8-(1-D-ribityl)lumazine ⇌ 5-amino-6-(D-ribitylamino)uracil + riboflavin  (CCO-CYTOSOL)
   Genes: MCA1657 or MCA1865

Genes: MCA2445, MCA1754, MCA2769, MCA1871, MCA2019, MCA2252, MCA1052, MCA0510, MCA1234, MCA1127, MCA1655, MCA1657, MCA1865, MCA1814, MCA2291, MCA1815, MCA1778, MCA1164, MCA1272, MCA2089, MCA2297, MCA2295, MCA0212, MCA0247, MCA0989, MCA2884, MCA1949, MCA2730, MCA2483, MCA2314, MCA1522, MCA1126, MCA1263